Biosynthesis of secondary metabolites - Odobenus rosmarus divergens (Pacific walrus) (part 3 of 3)
KEGG pathway oro01110
Organism: Odobenus rosmarus divergens (Pacific walrus) (Eukaryotes > Animals > Mammals > Carnivora)
Derived from the reference map by orthology, which does not show that the pathway is active here.

Further reactions:
L-2-Aminoadipate 6-semialdehyde <=> N6-(L-1,3-Dicarboxypropyl)-L-lysine. N6-(L-1,3-Dicarboxypropyl)-L-lysine + NAD+ + H2O <=> L-Glutamate + L-2-Aminoadipate 6-semialdehyde + NADH + H+ (R02313, EC 1.5.1.9). Catalysed by alpha-aminoadipic semialdehyde synthase: AASS (101383022).
N6-(L-1,3-Dicarboxypropyl)-L-lysine <=> L-Lysine. N6-(L-1,3-Dicarboxypropyl)-L-lysine + NADP+ + H2O <=> L-Lysine + 2-Oxoglutarate + NADPH + H+ (R00716, EC 1.5.1.8). Catalysed by alpha-aminoadipic semialdehyde synthase: AASS.
L-2-Aminoadipate <=> L-2-Aminoadipate 6-semialdehyde. L-2-Aminoadipate 6-semialdehyde + NAD+ + H2O <=> L-2-Aminoadipate + NADH + H+ (R03102, EC 1.2.1.31). Catalysed by aldehyde dehydrogenase family 7 member A1: ALDH7A1.
L-2-Aminoadipate <=> L-2-Aminoadipate 6-semialdehyde. L-2-Aminoadipate 6-semialdehyde + NADP+ + H2O <=> L-2-Aminoadipate + NADPH + H+ (R03103, EC 1.2.1.31). Catalysed by aldehyde dehydrogenase family 7 member A1: ALDH7A1.
Cephalosporin C <=> (7R)-7-(5-Carboxy-5-oxopentanoyl)aminocephalosporinate. Cephalosporin C + H2O + Oxygen <=> (7R)-7-(5-Carboxy-5-oxopentanoyl)aminocephalosporinate + Ammonia + Hydrogen peroxide (R07400, EC 1.4.3.3). Catalysed by D-amino-acid oxidase: DAO (101364868).
S-Adenosyl-L-methionine <=> S-Adenosylmethioninamine. S-Adenosyl-L-methionine + H+ <=> S-Adenosylmethioninamine + CO2 (R00178, EC 4.1.1.50). Catalysed by S-adenosylmethionine decarboxylase: AMD1 (101383790).
L-Arginine <=> Urea + L-Ornithine. L-Arginine + H2O <=> L-Ornithine + Urea (R00551, EC 3.5.3.1). Catalysed by arginase: ARG2 (101365270), ARG1 (101370993).
L-Arginine <=> L-Citrulline. 2 L-Arginine + 4 Oxygen + 3 NADPH + 3 H+ <=> 2 Nitric oxide + 2 L-Citrulline + 3 NADP+ + 4 H2O (R00557, EC 1.14.13.39). Catalysed by nitric-oxide synthase, brain: NOS1 (101375441); nitric-oxide synthase, inducible: NOS2 (101380967); nitric-oxide synthase, endothelial: NOS3 (101382350).
L-Arginine <=> Agmatine. L-Arginine <=> Agmatine + CO2 (R00566, EC 4.1.1.19). Catalysed by arginine decarboxylase: AZIN2 (101364814).
Propanoyl-CoA <=> (S)-Methylmalonyl-CoA. ATP + Propanoyl-CoA + HCO3- <=> ADP + Orthophosphate + (S)-Methylmalonyl-CoA (R01859, EC 6.4.1.3). Catalysed by propionyl-CoA carboxylase alpha subunit: PCCA (101374318); propionyl-CoA carboxylase beta subunit: 101363296.
Isocitrate <=> 2-Oxoglutarate. Isocitrate + NAD+ <=> 2-Oxoglutarate + CO2 + NADH + H+ (R00709, EC 1.1.1.41). Catalysed by isocitrate dehydrogenase (NAD+): IDH3A (101365002), IDH3G (101378494), 101380358, IDH3B (101380671).
Isocitrate <=> Oxalosuccinate. Isocitrate + NADP+ <=> Oxalosuccinate + NADPH + H+ (R01899, EC 1.1.1.42). Catalysed by isocitrate dehydrogenase: IDH2 (101375922), IDH1 (101378362).
Oxalosuccinate <=> 2-Oxoglutarate. Oxalosuccinate <=> 2-Oxoglutarate + CO2 (R00268, EC 1.1.1.42). Catalysed by isocitrate dehydrogenase: IDH2, IDH1.
(S)-Malate <=> Fumarate. (S)-Malate <=> Fumarate + H2O (R01082, EC 4.2.1.2). Catalysed by fumarate hydratase, class II: FH (101363872).
D-Glucose 1-phosphate <=> alpha-D-Glucose 6-phosphate (R00959, EC 5.4.2.2). Catalysed by phosphoglucomutase: PGM1 (101379971); phosphoglucomutase / phosphopentomutase: PGM2 (101367815).
alpha-D-Glucose 6-phosphate <=> beta-D-Glucose 6-phosphate (R02739, EC 5.3.1.9). Catalysed by glucose-6-phosphate isomerase: GPI (101366065).
beta-D-Glucose 6-phosphate <=> D-Glucono-1,5-lactone 6-phosphate. beta-D-Glucose 6-phosphate + NADP+ <=> D-Glucono-1,5-lactone 6-phosphate + NADPH + H+ (R02736, EC 1.1.1.363, 1.1.1.49). Catalysed by glucose-6-phosphate 1-dehydrogenase: G6PD (101384675); hexose-6-phosphate dehydrogenase: H6PD (101384136).
D-Glucono-1,5-lactone 6-phosphate <=> 6-Phospho-D-gluconate. D-Glucono-1,5-lactone 6-phosphate + H2O <=> 6-Phospho-D-gluconate (R02035, EC 3.1.1.31). Catalysed by 6-phosphogluconolactonase: PGLS (101367170); hexose-6-phosphate dehydrogenase: H6PD.
6-Phospho-D-gluconate <=> D-Ribulose 5-phosphate. 6-Phospho-D-gluconate + NADP+ <=> D-Ribulose 5-phosphate + CO2 + NADPH + H+ (R01528, EC 1.1.1.44). Catalysed by 6-phosphogluconate dehydrogenase: PGD (101385835).
6-Phospho-D-gluconate <=> D-Ribulose 5-phosphate. 6-Phospho-D-gluconate + NAD+ <=> D-Ribulose 5-phosphate + CO2 + NADH + H+ (R10221, EC 1.1.1.343). Catalysed by 6-phosphogluconate dehydrogenase: PGD.
beta-D-Glucose 6-phosphate <=> D-Glucono-1,5-lactone 6-phosphate. beta-D-Glucose 6-phosphate + NAD+ <=> D-Glucono-1,5-lactone 6-phosphate + NADH + H+ (R10907, EC 1.1.1.363). Catalysed by glucose-6-phosphate 1-dehydrogenase: G6PD.
alpha-D-Glucose 6-phosphate <=> beta-D-Fructose 6-phosphate (R02740, EC 5.3.1.9). Catalysed by glucose-6-phosphate isomerase: GPI.
alpha-D-Glucose 6-phosphate <=> D-Fructose 6-phosphate (R13199, EC 5.3.1.9). Catalysed by glucose-6-phosphate isomerase: GPI.
D-Glucose 1-phosphate <=> D-Glucose 6-phosphate (R08639, EC 5.4.2.2). Catalysed by phosphoglucomutase: PGM1.
D-Glucose 6-phosphate <=> D-Glucose. ATP + D-Glucose <=> ADP + D-Glucose 6-phosphate (R00299, EC 2.7.1.1, 2.7.1.2). Catalysed by hexokinase: HK1 (101373969), HKDC1 (101374267), HK3 (101383196), HK2 (101384043); glucokinase: GCK (101383256).
D-Glucono-1,5-lactone <=> D-Gluconic acid. D-Glucono-1,5-lactone + H2O <=> D-Gluconic acid (R01519, EC 3.1.1.17). Catalysed by gluconolactonase: RGN (101368599).
D-Gluconic acid <=> 6-Phospho-D-gluconate. ATP + D-Gluconic acid <=> ADP + 6-Phospho-D-gluconate (R01737, EC 2.7.1.12). Catalysed by gluconokinase: IDNK (101370145).
D-Glucose 6-phosphate <=> D-Glucose. D-Glucose 6-phosphate + H2O <=> D-Glucose + Orthophosphate (R00303, EC 3.1.3.9). Catalysed by glucose-6-phosphatase: G6PC2 (101372257), G6PC3 (101374429), G6PC1 (101385128).
D-Glucose 6-phosphate <=> D-Fructose 6-phosphate (R00771, EC 5.3.1.9). Catalysed by glucose-6-phosphate isomerase: GPI.
D-Glucose 6-phosphate <=> 1D-myo-Inositol 3-phosphate (R07324, EC 5.5.1.4). Catalysed by myo-inositol-1-phosphate synthase: ISYNA1 (101376153).
1D-myo-Inositol 3-phosphate <=> myo-Inositol. 1D-myo-Inositol 3-phosphate + H2O <=> myo-Inositol + Orthophosphate (R01187, EC 3.1.3.25). Catalysed by myo-inositol-1(or 4)-monophosphatase: IMPA1 (101367703), IMPA2 (101379942).
Starch <=> D-Glucose 1-phosphate. Starch + Orthophosphate <=> Amylose + D-Glucose 1-phosphate (R02111, EC 2.4.1.1). Catalysed by glycogen phosphorylase: PYGB (101363109), PYGL (101363930), PYGM (101368978); glycogen debranching enzyme: AGL (101374591).
Starch <=> Maltose + Dextrin. Starch <=> Dextrin + Maltose (R02112, EC 3.2.1.1). Catalysed by alpha-amylase: AMY2B (101367218).
Maltodextrin <=> Maltose. Maltodextrin + H2O <=> Maltose (R11262, EC 3.2.1.1). Catalysed by alpha-amylase: AMY2B.
alpha,alpha-Trehalose <=> D-Glucose. alpha,alpha-Trehalose + H2O <=> 2 D-Glucose (R00010, EC 3.2.1.28). Catalysed by alpha,alpha-trehalase: TREH (101363375).
Succinate <=> Succinyl-CoA. GTP + Succinate + CoA <=> GDP + Orthophosphate + Succinyl-CoA (R00432, EC 6.2.1.4). Catalysed by succinyl-CoA synthetase alpha subunit: SUCLG1 (101386849); succinyl-CoA synthetase beta subunit: SUCLA2 (101363513), SUCLG2 (101384946).
Succinate <=> Succinyl-CoA. ITP + Succinate + CoA <=> IDP + Orthophosphate + Succinyl-CoA (R00727, EC 6.2.1.4). Catalysed by succinyl-CoA synthetase alpha subunit: SUCLG1; succinyl-CoA synthetase beta subunit: SUCLA2, SUCLG2.
Succinate <=> Fumarate. Quinone + Succinate <=> Hydroquinone + Fumarate (R02164, EC 1.3.5.1). Catalysed by succinate dehydrogenase (ubiquinone) flavoprotein subunit: SDHA (101382073); succinate dehydrogenase (ubiquinone) iron-sulfur subunit: SDHB (101380075); succinate dehydrogenase (ubiquinone) cytochrome b560 subunit: SDHC (101369754), 101372902; succinate dehydrogenase (ubiquinone) membrane anchor subunit: SDHD (101369783).
L-Threonine <=> Glycine. L-Threonine <=> Glycine + Acetaldehyde (R00751, EC 4.1.2.48). Catalysed by threonine aldolase: 101364187.
L-Threonine <=> 2-Oxobutanoate. L-Threonine <=> 2-Oxobutanoate + Ammonia (R00996, EC 4.3.1.19). Catalysed by L-serine/L-threonine ammonia-lyase: SDS, SDSL.
Fe-coproporphyrin III <=> Coproporphyrin III. Fe-coproporphyrin III + 2 H+ <=> Coproporphyrin III + Fe2+ (R11329, EC 4.99.1.9). Catalysed by protoporphyrin/coproporphyrin ferrochelatase: FECH.
Aminofructose 6-phosphate <=> Iminoerythrose 4-phosphate. Aminofructose 6-phosphate + D-Ribose 5-phosphate <=> Iminoerythrose 4-phosphate + Sedoheptulose 7-phosphate (R06590, EC 2.2.1.1). Catalysed by transketolase: TKTL2, TKTL1, TKT.
Cadaverine <=> 5-Aminopentanal. Cadaverine + H2O + Oxygen <=> 5-Aminopentanal + Ammonia + Hydrogen peroxide (R06740, EC 1.4.3.21). Catalysed by primary-amine oxidase: 101367098, 101383992, AOC2.
AMP <=> ADP. ADP + H2O <=> AMP + Orthophosphate (R00122, EC 3.6.1.5). Catalysed by apyrase: ENTPD1, ENTPD3, ENTPD8.
AMP <=> ADP. ATP + AMP <=> 2 ADP (R00127, EC 2.7.4.3). Catalysed by adenylate kinase: 101362994, AK8 (101363750), AK2 (101364318), AK4 (101365957), AK1 (101369666), AK5 (101378383), AK7 (101383934); adenylate kinase: 101374608, AK6 (102314694); adenylate/nucleoside-diphosphate kinase: AK9.
AMP <=> IMP. AMP + H2O <=> IMP + Ammonia (R00181, EC 3.5.4.6). Catalysed by AMP deaminase: AMPD3 (101362692), AMPD1 (101363811), AMPD2 (101366223).
IMP <=> 1-(5'-Phosphoribosyl)-5-formamido-4-imidazolecarboxamide. IMP + H2O <=> 1-(5'-Phosphoribosyl)-5-formamido-4-imidazolecarboxamide (R01127, EC 3.5.4.10). Catalysed by phosphoribosylaminoimidazolecarboxamide formyltransferase / IMP cyclohydrolase: ATIC (101364100).
IMP <=> Xanthosine 5'-phosphate. IMP + NAD+ + H2O <=> Xanthosine 5'-phosphate + NADH + H+ (R01130, EC 1.1.1.205). Catalysed by IMP dehydrogenase: IMPDH1 (101362606), IMPDH2 (101378451).
Xanthosine 5'-phosphate <=> Xanthine. Xanthosine 5'-phosphate + Diphosphate <=> Xanthine + 5-Phospho-alpha-D-ribose 1-diphosphate (R02142, EC 2.4.2.8). Catalysed by hypoxanthine phosphoribosyltransferase: HPRT1 (101362831).
Xanthosine 5'-phosphate <=> Xanthosine. Xanthosine 5'-phosphate + H2O <=> Xanthosine + Orthophosphate (R02719, EC 3.1.3.5). Catalysed by 5'-nucleotidase: NT5DC4 (101363322), NT5C (101364948), NT5C1A (101367258), 101369893, NT5M (101376055), NT5C2 (101386588); 5'-nucleotidase: NT5E (101384645).
Xanthosine <=> Xanthine. Xanthosine + Orthophosphate <=> Xanthine + alpha-D-Ribose 1-phosphate (R02297, EC 2.4.2.1). Catalysed by purine-nucleoside phosphorylase: 101368838, PNP (101378018).
AMP <=> ADP. Nucleoside triphosphate + AMP <=> NDP + ADP (R00333, EC 2.7.4.10). Catalysed by nucleoside-triphosphate--adenylate kinase: AK3 (101375590), 101381565.
L-Asparagine <=> L-Aspartate. L-Asparagine + H2O <=> L-Aspartate + Ammonia (R00485, EC 3.5.1.1). Catalysed by L-asparaginase / beta-aspartyl-peptidase: ASRGL1 (101382964).
Sulfate <=> Adenylyl sulfate. ATP + Sulfate <=> Diphosphate + Adenylyl sulfate (R00529, EC 2.7.7.4). Catalysed by 3'-phosphoadenosine 5'-phosphosulfate synthase: PAPSS2 (101370734), PAPSS1 (101370935).
L-Asparagine <=> L-Aspartate. ATP + L-Aspartate + L-Glutamine + H2O <=> AMP + Diphosphate + L-Asparagine + L-Glutamate (R00578, EC 6.3.5.4). Catalysed by asparagine synthase (glutamine-hydrolysing): ASNS (101372716).
N-Acetylornithine <=> L-Ornithine. N-Acetylornithine + H2O <=> Acetate + L-Ornithine (R00669, EC 3.5.1.14). Catalysed by aminoacylase: ACY1 (101372032).
(S)-Lactate <=> Pyruvate. (S)-Lactate + NAD+ <=> Pyruvate + NADH + H+ (R00703, EC 1.1.1.27). Catalysed by L-lactate dehydrogenase: 101362748, 101363101, 101364543, 101364991, 101367475, LDHB (101368261), 101372299, 101373853, LDHAL6A (101374762), LDHC (101375050), 101375376, 101375731, 101376002, 101376828, 101380076.
Ethanol <=> Acetaldehyde. Ethanol + NADP+ <=> Acetaldehyde + NADPH + H+ (R00746, EC 1.1.1.2). Catalysed by alcohol dehydrogenase (NADP+): AKR1A1 (101378260).
Ethanol <=> Acetaldehyde. Ethanol + NAD+ <=> Acetaldehyde + NADH + H+ (R00754, EC 1.1.1.1). Catalysed by S-(hydroxymethyl)glutathione dehydrogenase / alcohol dehydrogenase: ADH5 (101369556); alcohol dehydrogenase 1/7: 101380622, ADH1C (101380915); alcohol dehydrogenase 6: 101368753.
5-Phosphoribosylamine <=> 5-Phospho-alpha-D-ribose 1-diphosphate. 5-Phosphoribosylamine + Diphosphate + L-Glutamate <=> L-Glutamine + 5-Phospho-alpha-D-ribose 1-diphosphate + H2O (R01072, EC 2.4.2.14). Catalysed by amidophosphoribosyltransferase: PPAT (101382993).
L-Leucine <=> 4-Methyl-2-oxopentanoate. L-Leucine + 2-Oxoglutarate <=> 4-Methyl-2-oxopentanoate + L-Glutamate (R01090, EC 2.6.1.42). Catalysed by branched-chain amino acid aminotransferase: BCAT1, BCAT2.
Butanoyl-CoA <=> Crotonoyl-CoA. Butanoyl-CoA + FAD <=> FADH2 + Crotonoyl-CoA (R01175, EC 1.3.3.6, 1.3.8.1, 1.3.8.7). Catalysed by acyl-CoA oxidase: ACOX3, ACOX1; butyryl-CoA dehydrogenase: ACADS (101363887); acyl-CoA dehydrogenase: ACADM (101367783); short-chain 2-methylacyl-CoA dehydrogenase: ACADSB (101373794).
alpha-D-Glucose <=> beta-D-Glucose (R01602, EC 5.1.3.3). Catalysed by aldose 1-epimerase: GALM (101366988).
beta-D-Glucose <=> beta-D-Glucose 6-phosphate. ATP + beta-D-Glucose <=> ADP + beta-D-Glucose 6-phosphate (R01600, EC 2.7.1.1, 2.7.1.2). Catalysed by hexokinase: HK1, HKDC1, HK3, HK2; glucokinase: GCK.
beta-D-Glucose <=> beta-D-Glucose 6-phosphate. beta-D-Glucose + ADP <=> beta-D-Glucose 6-phosphate + AMP (R09086, EC 2.7.1.147). Catalysed by ADP-dependent glucokinase: ADPGK (101378614).
alpha-D-Glucose <=> alpha-D-Glucose 6-phosphate. ATP + alpha-D-Glucose <=> ADP + alpha-D-Glucose 6-phosphate (R01786, EC 2.7.1.1, 2.7.1.2). Catalysed by hexokinase: HK1, HKDC1, HK3, HK2; glucokinase: GCK.
(S)-3-Hydroxybutanoyl-CoA <=> Acetoacetyl-CoA. (S)-3-Hydroxybutanoyl-CoA + NAD+ <=> Acetoacetyl-CoA + NADH + H+ (R01975, EC 1.1.1.35). Catalysed by 3-hydroxyacyl-CoA dehydrogenase: HADH (101371823); enoyl-CoA hydratase / 3-hydroxyacyl-CoA dehydrogenase / 3,2-trans-enoyl-CoA isomerase: EHHADH (101370722).
2-Hexaprenyl-3-methyl-5-hydroxy-6-methoxy-1,4-benzoquinone <=> Ubiquinone-6. 2-Hexaprenyl-3-methyl-5-hydroxy-6-methoxy-1,4-benzoquinone + S-Adenosyl-L-methionine <=> Ubiquinone-6 + S-Adenosyl-L-homocysteine (R02175, EC 2.1.1.64). Catalysed by polyprenyldihydroxybenzoate methyltransferase / 3-demethylubiquinol 3-O-methyltransferase: COQ3.
Bilirubin <=> Bilirubin beta-diglucuronide. 2 UDP-glucuronate + Bilirubin <=> 2 UDP + Bilirubin beta-diglucuronide (R02389, EC 2.4.1.17). Catalysed by glucuronosyltransferase: 101379176, 101380145, 101380276.
Bilirubin beta-diglucuronide <=> D-Urobilinogen. Bilirubin beta-diglucuronide + 2 H2O + 3 Reduced acceptor <=> D-Urobilinogen + 2 D-Glucuronate + 3 Acceptor (R04979, EC 3.2.1.31). Catalysed by beta-glucuronidase: GUSB (101365214).
Bilirubin <=> Biliverdin. Bilirubin + NAD+ <=> Biliverdin + NADH + H+ (R02391, EC 1.3.1.24). Catalysed by biliverdin reductase: BLVRA (101385773); biliverdin reductase / flavin reductase: BLVRB (101371765).
Bilirubin <=> Biliverdin. Bilirubin + NADP+ <=> Biliverdin + NADPH + H+ (R02393, EC 1.3.1.24). Catalysed by biliverdin reductase: BLVRA; biliverdin reductase / flavin reductase: BLVRB.
Prunasin <=> Mandelonitrile. Prunasin + H2O <=> Mandelonitrile + D-Glucose (R02558, EC 3.2.1.21). Catalysed by beta-glucosidase: 101371796.
Long-chain acyl-CoA <=> Long-chain fatty acid. Long-chain acyl-CoA + H2O <=> Long-chain fatty acid + CoA (R09450, EC 3.1.2.2). Catalysed by acyl-coenzyme A thioesterase 1/2/4: 101365289, ACOT4 (101378920); acyl-coenzyme A thioesterase THEM4: THEM4 (101365923); acyl-coenzyme A thioesterase 7: ACOT7 (101376949); acyl-coenzyme A thioesterase THEM5: THEM5 (101362338).
Long-chain acyl-CoA <=> Long-chain alcohol. Long-chain acyl-CoA + 2 NADPH + 2 H+ <=> Long-chain alcohol + 2 NADP+ + CoA (R10104, EC 1.2.1.84). Catalysed by alcohol-forming fatty acyl-CoA reductase: FAR1 (101363510), FAR2 (101366795).
Prunasin <=> Amygdalin. Prunasin + D-Glucose <=> Amygdalin + H2O (R02985, EC 3.2.1.21). Catalysed by beta-glucosidase: 101371796.
(S)-3-Hydroxybutanoyl-CoA <=> Crotonoyl-CoA. (S)-3-Hydroxybutanoyl-CoA <=> Crotonoyl-CoA + H2O (R03026, EC 4.2.1.17). Catalysed by enoyl-CoA hydratase: ECHS1 (101366734); enoyl-CoA hydratase / 3-hydroxyacyl-CoA dehydrogenase / 3,2-trans-enoyl-CoA isomerase: EHHADH; enoyl-CoA hydratase / long-chain 3-hydroxyacyl-CoA dehydrogenase: HADHA (101364854).
(S)-2-Methylbutanoyl-CoA <=> 2-Methylbut-2-enoyl-CoA. (S)-2-Methylbutanoyl-CoA + Acceptor <=> 2-Methylbut-2-enoyl-CoA + Reduced acceptor (R03172, EC 1.3.8.1, 1.3.8.5, 1.3.8.7). Catalysed by butyryl-CoA dehydrogenase: ACADS; acyl-CoA dehydrogenase: ACADM; short-chain 2-methylacyl-CoA dehydrogenase: ACADSB.
Links (S)-2-Methylbutanoyl-CoA and CoA. (S)-2-Methylbutanoyl-CoA + Enzyme N6-(dihydrolipoyl)lysine <=> CoA + [Dihydrolipoyllysine-residue (2-methylpropanoyl)transferase] S-(2-methylbutanoyl)dihydrolipoyllysine (R03174, EC 2.3.1.168). Catalysed by 2-oxoisovalerate dehydrogenase E2 component (dihydrolipoyl transacylase): DBT (101371890).
Lathosterol <=> 5alpha-Cholest-8-en-3beta-ol (R03353, EC 5.3.3.5). Catalysed by cholestenol Delta-isomerase: EBP.
Calcidiol <=> Vitamin D3. Calcidiol + [Oxidized NADPH---hemoprotein reductase] + H2O <=> Vitamin D3 + [Reduced NADPH---hemoprotein reductase] + Oxygen (R03611, EC 1.14.14.24). Catalysed by vitamin D 25-hydroxylase: 101369394.
5-Phosphoribosylamine <=> 5'-Phosphoribosylglycinamide. ATP + 5-Phosphoribosylamine + Glycine <=> ADP + Orthophosphate + 5'-Phosphoribosylglycinamide (R04144, EC 6.3.4.13). Catalysed by phosphoribosylamine--glycine ligase / phosphoribosylglycinamide formyltransferase / phosphoribosylformylglycinamidine cyclo-ligase: GART (101384632).
5'-Phosphoribosylglycinamide <=> 5'-Phosphoribosyl-N-formylglycinamide. 10-Formyltetrahydrofolate + 5'-Phosphoribosylglycinamide <=> Tetrahydrofolate + 5'-Phosphoribosyl-N-formylglycinamide (R04325, EC 2.1.2.2). Catalysed by phosphoribosylamine--glycine ligase / phosphoribosylglycinamide formyltransferase / phosphoribosylformylglycinamidine cyclo-ligase: GART.
5'-Phosphoribosyl-N-formylglycinamide <=> 2-(Formamido)-N1-(5'-phosphoribosyl)acetamidine. ATP + 5'-Phosphoribosyl-N-formylglycinamide + L-Glutamine + H2O <=> ADP + Orthophosphate + 2-(Formamido)-N1-(5'-phosphoribosyl)acetamidine + L-Glutamate (R04463, EC 6.3.5.3). Catalysed by phosphoribosylformylglycinamidine synthase: PFAS (101379713).
2-(Formamido)-N1-(5'-phosphoribosyl)acetamidine <=> Aminoimidazole ribotide. ATP + 2-(Formamido)-N1-(5'-phosphoribosyl)acetamidine <=> ADP + Orthophosphate + Aminoimidazole ribotide (R04208, EC 6.3.3.1). Catalysed by phosphoribosylamine--glycine ligase / phosphoribosylglycinamide formyltransferase / phosphoribosylformylglycinamidine cyclo-ligase: GART.
1-(5-Phospho-D-ribosyl)-5-amino-4-imidazolecarboxylate <=> Aminoimidazole ribotide. 1-(5-Phospho-D-ribosyl)-5-amino-4-imidazolecarboxylate <=> Aminoimidazole ribotide + CO2 (R04209, EC 4.1.1.21). Catalysed by phosphoribosylaminoimidazole carboxylase / phosphoribosylaminoimidazole-succinocarboxamide synthase: PAICS (101383279).
1-(5-Phospho-D-ribosyl)-5-amino-4-imidazolecarboxylate <=> 1-(5'-Phosphoribosyl)-5-amino-4-(N-succinocarboxamide)-imidazole. ATP + 1-(5-Phospho-D-ribosyl)-5-amino-4-imidazolecarboxylate + L-Aspartate <=> ADP + Orthophosphate + 1-(5'-Phosphoribosyl)-5-amino-4-(N-succinocarboxamide)-imidazole (R04591, EC 6.3.2.6). Catalysed by phosphoribosylaminoimidazole carboxylase / phosphoribosylaminoimidazole-succinocarboxamide synthase: PAICS.
1-(5'-Phosphoribosyl)-5-amino-4-(N-succinocarboxamide)-imidazole <=> 1-(5'-Phosphoribosyl)-5-amino-4-imidazolecarboxamide. 1-(5'-Phosphoribosyl)-5-amino-4-(N-succinocarboxamide)-imidazole <=> Fumarate + 1-(5'-Phosphoribosyl)-5-amino-4-imidazolecarboxamide (R04559, EC 4.3.2.2). Catalysed by adenylosuccinate lyase: ADSL (101366282).
1-(5'-Phosphoribosyl)-5-amino-4-imidazolecarboxamide <=> 1-(5'-Phosphoribosyl)-5-formamido-4-imidazolecarboxamide. 10-Formyltetrahydrofolate + 1-(5'-Phosphoribosyl)-5-amino-4-imidazolecarboxamide <=> Tetrahydrofolate + 1-(5'-Phosphoribosyl)-5-formamido-4-imidazolecarboxamide (R04560, EC 2.1.2.3). Catalysed by phosphoribosylaminoimidazolecarboxamide formyltransferase / IMP cyclohydrolase: ATIC.
(2S,3S)-3-Hydroxy-2-methylbutanoyl-CoA <=> 2-Methylacetoacetyl-CoA. (2S,3S)-3-Hydroxy-2-methylbutanoyl-CoA + NAD+ <=> 2-Methylacetoacetyl-CoA + NADH + H+ (R04203, EC 1.1.1.178, 1.1.1.35). Catalysed by 3-hydroxyacyl-CoA dehydrogenase: HADH; enoyl-CoA hydratase / 3-hydroxyacyl-CoA dehydrogenase / 3,2-trans-enoyl-CoA isomerase: EHHADH; 3-hydroxyacyl-CoA dehydrogenase / 3-hydroxy-2-methylbutyryl-CoA dehydrogenase: HSD17B10 (101369544).
(2S,3S)-3-Hydroxy-2-methylbutanoyl-CoA <=> 2-Methylbut-2-enoyl-CoA. (2S,3S)-3-Hydroxy-2-methylbutanoyl-CoA <=> 2-Methylbut-2-enoyl-CoA + H2O (R04204, EC 4.2.1.17). Catalysed by enoyl-CoA hydratase: ECHS1; enoyl-CoA hydratase / 3-hydroxyacyl-CoA dehydrogenase / 3,2-trans-enoyl-CoA isomerase: EHHADH; enoyl-CoA hydratase / long-chain 3-hydroxyacyl-CoA dehydrogenase: HADHA.
Lathosterol <=> 7-Dehydrocholesterol. Lathosterol + 2 Ferrocytochrome b5 + Oxygen + 2 H+ <=> 7-Dehydrocholesterol + 2 Ferricytochrome b5 + 2 H2O (R07215, EC 1.14.19.20). Catalysed by Delta7-sterol 5-desaturase: SC5D.
1,7-Dimethylxanthine <=> Caffeine. Caffeine + NADPH + Oxygen + H+ <=> 1,7-Dimethylxanthine + NADP+ + Formaldehyde + H2O (R07939, EC 1.14.14.1). Catalysed by cytochrome P450 family 1 subfamily A2: 101381962.
1,7-Dimethylxanthine <=> 5-Acetylamino-6-formylamino-3-methyluracil (R07940, EC 2.3.1.5). Catalysed by arylamine N-acetyltransferase: 101367643.
1,7-Dimethylxanthine <=> 1,7-Dimethyluric acid. 1,7-Dimethylxanthine + Oxygen + H2O <=> 1,7-Dimethyluric acid + Hydrogen peroxide (R07977, EC 1.17.3.2). Catalysed by xanthine dehydrogenase/oxidase: XDH (101376175).
alpha-D-Glucose <=> alpha-D-Glucose 6-phosphate. alpha-D-Glucose + ADP <=> alpha-D-Glucose 6-phosphate + AMP (R09085, EC 2.7.1.147). Catalysed by ADP-dependent glucokinase: ADPGK.
Very-long-chain (3R)-3-hydroxyacyl-CoA <=> Very-long-chain 3-oxoacyl-CoA. Very-long-chain (3R)-3-hydroxyacyl-CoA + NADP+ <=> Very-long-chain 3-oxoacyl-CoA + NADPH + H+ (R10826, EC 1.1.1.330). Catalysed by 17beta-estradiol 17-dehydrogenase / very-long-chain 3-oxoacyl-CoA reductase: HSD17B12 (101367938).
Very-long-chain (3R)-3-hydroxyacyl-CoA <=> Very-long-chain trans-2,3-dehydroacyl-CoA. Very-long-chain (3R)-3-hydroxyacyl-CoA <=> Very-long-chain trans-2,3-dehydroacyl-CoA + H2O (R10827, EC 4.2.1.134). Catalysed by very-long-chain (3R)-3-hydroxyacyl-CoA dehydratase: HACD3 (101365326), HACD4 (101375190), HACD2 (101380540), HACD1 (101382579).
Very-long-chain trans-2,3-dehydroacyl-CoA <=> Very-long-chain acyl-CoA. Very-long-chain acyl-CoA + NADP+ <=> Very-long-chain trans-2,3-dehydroacyl-CoA + NADPH + H+ (R10828, EC 1.3.1.93). Catalysed by very-long-chain enoyl-CoA reductase: TECR (101386071).
UDP-glucose <=> D-Glucose 1-phosphate. UDP-glucose + H2O <=> UMP + D-Glucose 1-phosphate (R00287, EC 3.6.1.9). Catalysed by ectonucleotide pyrophosphatase/phosphodiesterase family member 1/3: ENPP3 (101371985), ENPP1 (101372283).
UDP-glucose <=> D-Glucose 1-phosphate. UTP + D-Glucose 1-phosphate <=> Diphosphate + UDP-glucose (R00289, EC 2.7.7.9). Catalysed by UTP--glucose-1-phosphate uridylyltransferase: UGP2 (101377576).
UDP-glucose <=> Amylose. UDP-glucose + Amylose <=> UDP + Amylose (R00292, EC 2.4.1.11). Catalysed by glycogen synthase: GYS2 (101368722), GYS1 (101370584); glycogenin: GYG1 (101375485), GYG2 (101384616).
D-Fructose <=> D-Fructose 6-phosphate. ATP + D-Fructose <=> ADP + D-Fructose 6-phosphate (R00760, EC 2.7.1.1). Catalysed by hexokinase: HK1, HKDC1, HK3, HK2.
Sucrose <=> D-Fructose. Sucrose + H2O <=> D-Fructose + D-Glucose (R00801, EC 3.2.1.10, 3.2.1.20, 3.2.1.48). Catalysed by sucrase-isomaltase: SI (101381119); maltase-glucoamylase: MGAM (101380291), MGAM2 (101381158); lysosomal alpha-glucosidase: GAA (101386503); neutral alpha-glucosidase C: GANC (101385380).
(S)-3-Methyl-2-oxopentanoic acid + Enzyme N6-(lipoyl)lysine <=> [Dihydrolipoyllysine-residue (2-methylpropanoyl)transferase] S-(2-methylbutanoyl)dihydrolipoyllysine + CO2 (R04225, EC 1.2.4.4). Catalysed by 2-oxoisovalerate dehydrogenase E1 component subunit alpha: BCKDHA (101363773).
Episterol + 2 Ferrocytochrome b5 + Oxygen + 2 H+ <=> 5,7,24(28)-Ergostatrienol + 2 Ferricytochrome b5 + 2 H2O (R07505). Catalysed by Delta7-sterol 5-desaturase: SC5D.
Enzyme N6-(dihydrolipoyl)lysine + NAD+ <=> Enzyme N6-(lipoyl)lysine + NADH + H+ (R07618, EC 1.8.1.4). Catalysed by dihydrolipoyl dehydrogenase: DLD.

Other genes on the map:
PDHX (101371115): dihydrolipoamide dehydrogenase-binding protein of pyruvate dehydrogenase complex [K13997]
BPNT2 (101380943): inositol monophosphatase 3 [K15759; EC 3.1.3.7]

Modules complete in this genome:
C10-C20 isoprenoid biosynthesis, non-plant eukaryotes (M00367)
C5 isoprenoid biosynthesis, mevalonate pathway (M00095)
Heme biosynthesis, animals and fungi, glycine => heme (M00868)
